Path2Models BMID000000142590: Fatty acid biosynthesis
Organism: Corynebacterium pseudotuberculosis 31
44 reactions and 5 genes.
The model assigns no subsystems; reactions are grouped by the KEGG pathway of their KEGG reaction, so a group may be only a fragment of its pathway. Arrows are two-way because the pipeline did not curate directions.

reaction | equation | compartment | EC | gene rule | PMID
acetyl-CoA:[acyl-carrier-protein] S-acetyltransferase | CoA + acetyl-[acyl-carrier protein] <-> acetyl-CoA(4-) + holo-[acyl-carrier protein] | intracellular | 2.3.1.179, 2.3.1.180, 2.3.1.38, 2.3.1.41, 2.3.1.85, 2.3.1.86 | Cp31_1641 | -
Acyl-[acyl-carrier-protein]:malonyl-[acyl-carrier-protein] C-acyltransferase (decarboxylating) | acetyl-[acyl-carrier protein] + carboxyacetyl-[acyl-carrier protein] <-> acetoacetyl-[acyl-carrier protein] + CO(2) + holo-[acyl-carrier protein] | intracellular | 2.3.1.179, 2.3.1.180, 2.3.1.41, 2.3.1.85, 2.3.1.86 | Cp31_1641 | -
butyryl-[acyl-carrier protein]:malonyl-[acyl-carrier-protein] C-acyltransferase (decarboxylating) | CO(2) + 3-Oxohexanoyl-[acp] + holo-[acyl-carrier protein] <-> carboxyacetyl-[acyl-carrier protein] + Butyryl-[acp] | intracellular | 2.3.1.179, 2.3.1.180, 2.3.1.41, 2.3.1.85, 2.3.1.86 | Cp31_1641 | -
Butyryl-[acyl-carrier protein]:malonyl-CoA C-acyltransferase(decarboxylating, oxoacyl- and enoyl-reducing) | H(+) + NADH(2-) + But-2-enoyl-[acyl-carrier protein] <-> Butyryl-[acp] + NAD(+) | intracellular | 1.3.1.9, 2.3.1.86 | Cp31_1641 | -
Butyryl-[acyl-carrier protein]:malonyl-CoA C-acyltransferase(decarboxylating, oxoacyl- and enoyl-reducing and thioester-hydrolysing) | H(+) + But-2-enoyl-[acyl-carrier protein] + NADPH <-> Butyryl-[acp] + NADP(+) | intracellular | 1.3.1.10 | Cp31_1641 | -
(3R)-3-Hydroxybutanoyl-[acyl-carrier protein]:NADP+ oxidoreductase | H(+) + acetoacetyl-[acyl-carrier protein] + NADPH <-> NADP(+) + (3R)-3-Hydroxybutanoyl-[acyl-carrier protein] | intracellular | 1.1.1.100, 2.3.1.85, 2.3.1.86 | Cp31_1641 | -
(3R)-3-Hydroxybutanoyl-[acyl-carrier-protein] hydro-lyase | H2O + But-2-enoyl-[acyl-carrier protein] <-> (3R)-3-Hydroxybutanoyl-[acyl-carrier protein] | intracellular | 4.2.1.58, 4.2.1.59 | Cp31_1641 | -
(3R)-3-Hydroxyhexanoyl-[acyl-carrier-protein]:NADP+ oxidoreductase | H(+) + 3-Oxohexanoyl-[acp] + NADPH <-> (R)-3-Hydroxyhexanoyl-[acp] + NADP(+) | intracellular | 1.1.1.100, 2.3.1.85, 2.3.1.86 | Cp31_1641 | -
(3R)-3-Hydroxybutanoyl-[acyl-carrier-protein] hydro-lyase | H2O + trans-Hex-2-enoyl-[acp] <-> (R)-3-Hydroxyhexanoyl-[acp] | intracellular | 2.3.1.85, 2.3.1.86, 4.2.1.58, 4.2.1.59 | Cp31_1641 | -
(3R)-3-Hydroxyoctanoyl-[acyl-carrier-protein]:NADP+ oxidoreductase | H(+) + 3-Oxooctanoyl-[acp] + NADPH <-> (3R)-3-Hydroxyoctanoyl-[acyl-carrier protein] + NADP(+) | intracellular | 1.1.1.100, 2.3.1.85, 2.3.1.86 | Cp31_1641 | -
(3R)-3-Hydroxybutanoyl-[acyl-carrier-protein] hydro-lyase | H2O + trans-Oct-2-enoyl-[acp] <-> (3R)-3-Hydroxyoctanoyl-[acyl-carrier protein] | intracellular | 2.3.1.85, 2.3.1.86, 4.2.1.58, 4.2.1.59, 4.2.1.61 | Cp31_1641 | -
(3R)-3-Hydroxydecanoyl-[acyl-carrier-protein]:NADP+ oxidoreductase | H(+) + 3-Oxodecanoyl-[acp] + NADPH <-> (3R)-3-Hydroxydecanoyl-[acyl-carrier protein] + NADP(+) | intracellular | 1.1.1.100, 2.3.1.85, 2.3.1.86 | Cp31_1641 | -
(3R)-3-Hydroxybutanoyl-[acyl-carrier-protein] hydro-lyase | H2O + trans-Dec-2-enoyl-[acp] <-> (3R)-3-Hydroxydecanoyl-[acyl-carrier protein] | intracellular | 2.3.1.85, 2.3.1.86, 4.2.1.58, 4.2.1.59, 4.2.1.60, 4.2.1.61 | Cp31_1641 | -
(3R)-3-Hydroxytetradecanoyl-[acyl-carrier-protein]:NADP+ oxidoreductase | H(+) + 3-Oxotetradecanoyl-[acp] + NADPH <-> (3R)-3-Hydroxytetradecanoyl-[acyl-carrier protein] + NADP(+) | intracellular | 1.1.1.100, 2.3.1.85, 2.3.1.86 | Cp31_1641 | -
(3R)-3-Hydroxypalmitoyl-[acyl-carrier-protein] hydro-lyase | H2O + trans-Tetradec-2-enoyl-[acp] <-> (3R)-3-Hydroxytetradecanoyl-[acyl-carrier protein] | intracellular | 2.3.1.85, 2.3.1.86, 4.2.1.59, 4.2.1.61 | Cp31_1641 | -
(3R)-3-Hydroxypalmitoyl-[acyl-carrier-protein]:NADP+ oxidoreductase | H(+) + 3-oxopalmitoyl-[acyl-carrier protein] + NADPH <-> (3R)-3-Hydroxypalmitoyl-[acyl-carrier protein] + NADP(+) | intracellular | 1.1.1.100, 2.3.1.85, 2.3.1.86 | Cp31_1641 | -
(3R)-3-Hydroxypalmitoyl-[acyl-carrier-protein] hydro-lyase | H2O + trans-Hexadec-2-enoyl-[acp] <-> (3R)-3-Hydroxypalmitoyl-[acyl-carrier protein] | intracellular | 2.3.1.85, 2.3.1.86, 4.2.1.59, 4.2.1.61 | Cp31_1641 | -
(3R)-3-Hydroxydodecanoyl-[acyl-carrier-protein]:NADP+ oxidoreductase | H(+) + 3-Oxododecanoyl-[acp] + NADPH <-> (R)-3-Hydroxydodecanoyl-[acp] + NADP(+) | intracellular | 1.1.1.100, 2.3.1.85, 2.3.1.86 | Cp31_1641 | -
(3R)-3-Hydroxybutanoyl-[acyl-carrier-protein] hydro-lyase | H2O + trans-Dodec-2-enoyl-[acp] <-> (R)-3-Hydroxydodecanoyl-[acp] | intracellular | 2.3.1.85, 2.3.1.86, 4.2.1.58, 4.2.1.59, 4.2.1.60, 4.2.1.61 | Cp31_1641 | -
R07763 | H(+) + 3-Oxostearoyl-[acp] + NADPH <-> 3-Hydroxyoctadecanoyl-[acp] + NADP(+) | intracellular | 1.1.1.100 | Cp31_1641 | -
R07764 | H2O + (2E)-Octadecenoyl-[acp] <-> 3-Hydroxyoctadecanoyl-[acp] | intracellular | 4.2.1.134 | Cp31_1641 | -
Hexadecanoyl-[acyl-carrier protein:malonyl-CoA C-acyltransferase(decarboxylating, oxoacyl- and enoyl-reducing and thioester-hydrolysing) | H(+) + trans-Hexadec-2-enoyl-[acp] + NADPH <-> NADP(+) + palmitoyl-[acyl-carrier protein] | intracellular | 1.3.1.10, 2.3.1.85 | Cp31_1641 | -
Hexadecanoyl-[acyl-carrier protein]:malonyl-CoA C-acyltransferase(decarboxylating, oxoacyl- and enoyl-reducing) | H(+) + NADH(2-) + trans-Hexadec-2-enoyl-[acp] <-> NAD(+) + palmitoyl-[acyl-carrier protein] | intracellular | 1.3.1.9, 2.3.1.86 | Cp31_1641 | -
R07762 | CO(2) + 3-Oxostearoyl-[acp] + holo-[acyl-carrier protein] <-> carboxyacetyl-[acyl-carrier protein] + palmitoyl-[acyl-carrier protein] | intracellular | 2.3.1.179, 2.3.1.199, 2.3.1.41 | Cp31_1641 | -
Oleoyl-[acyl-carrier protein] hydrolase | H2O + palmitoyl-[acyl-carrier protein] <-> H(+) + palmitate + holo-[acyl-carrier protein] | intracellular | 2.3.1.85, 3.1.2.14 | Cp31_1641 | -
hexanoyl-[acyl-carrier protein]:malonyl-[acyl-carrier-protein] C-acyltransferase (decarboxylating) | CO(2) + 3-Oxooctanoyl-[acp] + holo-[acyl-carrier protein] <-> carboxyacetyl-[acyl-carrier protein] + Hexanoyl-[acp] | intracellular | 2.3.1.179, 2.3.1.180, 2.3.1.41, 2.3.1.85, 2.3.1.86 | Cp31_1641 | -
Hexanoyl-[acyl-carrier protein]:malonyl-CoA C-acyltransferase(decarboxylating, oxoacyl- and enoyl-reducing) | H(+) + NADH(2-) + trans-Hex-2-enoyl-[acp] <-> Hexanoyl-[acp] + NAD(+) | intracellular | 1.3.1.9, 2.3.1.86 | Cp31_1641 | -
Hexanoyl-[acyl-carrier protein]:oxoacyl- and enoyl-reducing and thioester-hydrolysing) | H(+) + trans-Hex-2-enoyl-[acp] + NADPH <-> Hexanoyl-[acp] + NADP(+) | intracellular | 1.3.1.10, 2.3.1.85 | Cp31_1641 | -
Tetradecanoyl-[acyl-carrier protein]:malonyl-CoA C-acyltransferase(decarboxylating, oxoacyl- and enoyl-reducing and thioester-hydrolysing) | H(+) + trans-Tetradec-2-enoyl-[acp] + NADPH <-> NADP(+) + myristoyl-[acyl-carrier protein] | intracellular | 1.3.1.10, 2.3.1.85 | Cp31_1641 | -
Tetradecanoyl-[acyl-carrier protein]:malonyl-[acyl-carrier-protein] C-acyltransferase (decarboxylating) | CO(2) + 3-oxopalmitoyl-[acyl-carrier protein] + holo-[acyl-carrier protein] <-> carboxyacetyl-[acyl-carrier protein] + myristoyl-[acyl-carrier protein] | intracellular | 2.3.1.179, 2.3.1.180, 2.3.1.41, 2.3.1.85, 2.3.1.86 | Cp31_1641 | -
Octanoyl-[acyl-carrier protein]:malonyl-[acyl-carrier-protein] C-acyltransferase (decarboxylating) | CO(2) + 3-Oxodecanoyl-[acp] + holo-[acyl-carrier protein] <-> carboxyacetyl-[acyl-carrier protein] + octanoyl-[acyl-carrier protein] | intracellular | 2.3.1.179, 2.3.1.180, 2.3.1.41, 2.3.1.85, 2.3.1.86 | Cp31_1641 | -
Decanoyl-[acyl-carrier protein]:malonyl-[acyl-carrier-protein] C-acyltransferase (decarboxylating) | CO(2) + 3-Oxododecanoyl-[acp] + holo-[acyl-carrier protein] <-> decanoyl-[acyl-carrier protein] + carboxyacetyl-[acyl-carrier protein] | intracellular | 2.3.1.179, 2.3.1.180, 2.3.1.41, 2.3.1.85, 2.3.1.86 | Cp31_1641 | -
Decanoyl-[acyl-carrier protein]:malonyl-CoA C-acyltransferase(decarboxylating, oxoacyl- and enoyl-reducing) | H(+) + NADH(2-) + trans-Dec-2-enoyl-[acp] <-> decanoyl-[acyl-carrier protein] + NAD(+) | intracellular | 1.3.1.9, 2.3.1.86 | Cp31_1641 | -
Decanoyl-[acyl-carrier protein]:malonyl-CoA C-acyltransferase(decarboxylating, oxoacyl- and enoyl-reducing and thioester-hydrolysing) | H(+) + trans-Dec-2-enoyl-[acp] + NADPH <-> decanoyl-[acyl-carrier protein] + NADP(+) | intracellular | 1.3.1.10, 2.3.1.85 | Cp31_1641 | -
Dodecanoyl-[acyl-carrier protein]: malonyl-CoA C-acyltransferase(decarboxylating, oxoacyl- and enoyl-reducing and thioester-hydrolysing) | H(+) + trans-Dodec-2-enoyl-[acp] + NADPH <-> NADP(+) + a dodecanoyl-[acp] | intracellular | 1.3.1.10, 2.3.1.85 | Cp31_1641 | -
dodecanoyl-[acyl-carrier-protein]:malonyl-[acyl-carrier-protein] C-acyltransferase (decarboxylating) | CO(2) + 3-Oxotetradecanoyl-[acp] + holo-[acyl-carrier protein] <-> carboxyacetyl-[acyl-carrier protein] + a dodecanoyl-[acp] | intracellular | 2.3.1.179, 2.3.1.180, 2.3.1.41, 2.3.1.85, 2.3.1.86 | Cp31_1641 | -
Dodecanoyl-[acyl-carrier protein]:malonyl-CoA C-acyltransferase(decarboxylating, oxoacyl- and enoyl-reducing) | H(+) + NADH(2-) + trans-Dodec-2-enoyl-[acp] <-> a dodecanoyl-[acp] + NAD(+) | intracellular | 1.3.1.9, 2.3.1.86 | Cp31_1641 | -
Octanoyl-[acyl-carrier protein]:malonyl-CoA C-acyltransferase(decarboxylating, oxoacyl- and enoyl-reducing) | H(+) + NADH(2-) + trans-Oct-2-enoyl-[acp] <-> NAD(+) + octanoyl-[acyl-carrier protein] | intracellular | 1.3.1.9, 2.3.1.86 | Cp31_1641 | -
Tetradecanoyl-[acyl-carrier protein]:malonyl-CoA C-acyltransferase(decarboxylating, oxoacyl- and enoyl-reducing) | H(+) + NADH(2-) + trans-Tetradec-2-enoyl-[acp] <-> myristoyl-[acyl-carrier protein] + NAD(+) | intracellular | 1.3.1.9, 2.3.1.86 | Cp31_1641 | -
R07765 | H(+) + NADH(2-) + (2E)-Octadecenoyl-[acp] <-> Octadecanoyl-[acyl-carrier protein] + NAD(+) | intracellular | 1.3.1.93 | Cp31_1641 | -
R08163 | stearate + holo-[acyl-carrier protein] <-> Octadecanoyl-[acyl-carrier protein] + H2O | intracellular | 3.1.2.14 | Cp31_1641 | -
Octanoyl-[acyl-carrier protein]:malonyl-CoA C-acyltransferase(decarboxylating, oxoacyl- and enoyl-reducing and thioester-hydrolysing) | H(+) + trans-Oct-2-enoyl-[acp] + NADPH <-> NADP(+) + octanoyl-[acyl-carrier protein] | intracellular | 1.3.1.10, 2.3.1.85 | Cp31_1641 | -
Palmitate:CoA ligase (AMP-forming) | diphosphate(3-) + AMP + palmitoyl-CoA <-> palmitate + CoA + ATP | intracellular | 6.2.1.12, 6.2.1.3 | Cp31_0264 or Cp31_1530 | -
Acetyl-CoA:carbon-dioxide ligase (ADP-forming) | H(+) + malonyl-CoA(5-) + ADP + phosphate <-> acetyl-CoA(4-) + ATP + bicarbonate | intracellular | 6.4.1.2 | Cp31_0614 or Cp31_0490 | -

Genes: Cp31_1641, Cp31_0264, Cp31_1530, Cp31_0614, Cp31_0490